One subsystem of Path2Models BMID000000142291, a genome-scale metabolic model of Chlamydophila psittaci (strain RD1): 8 reactions and 3 genes.
The model assigns no subsystems; reactions are grouped by the KEGG pathway of their KEGG reaction, so a group may be only a fragment of its pathway. Arrows are two-way because the pipeline did not curate directions.

1. 4-hydroxy-3-polyprenylbenzoate carboxy-lyase, EC 4.1.1.-
   H(+) + 4-Hydroxy-3-polyprenylbenzoate <=> CO(2) + 2-Polyprenylphenol  (intracellular)
   Genes: Cpsi_5091

2. 3-octaprenyl-4-hydroxybenzoate carboxy-lyase, EC 4.1.1.-
   H(+) + 4-hydroxy-3-octaprenylbenzoate <=> CO(2) + 2-octaprenylphenol  (intracellular)
   Genes: Cpsi_5091

3. R06859, EC 2.1.1.163
   H(+) + Phylloquinone + S-adenosyl-L-homocysteine <=> S-adenosyl-L-methionine + demethylphylloquinone  (intracellular)
   Genes: Cpsi_2411

4. S-adenosyl-L-methione:demethylmenaquinone methyltransferase, EC 2.1.1.163
   H(+) + S-adenosyl-L-homocysteine + Menaquinone <=> S-adenosyl-L-methionine + 2-Demethylmenaquinone  (intracellular)
   Genes: Cpsi_2411

5. R08774, EC 2.1.1.201
   S-adenosyl-L-homocysteine + 2-Polyprenyl-3-methyl-6-methoxy-1,4-benzoquinone <=> S-adenosyl-L-methionine + 2-Polyprenyl-6-methoxy-1,4-benzoquinone  (intracellular)
   Genes: Cpsi_2411

6. methyltransferase, EC 2.1.1.163, 2.1.1.201
   H(+) + S-adenosyl-L-homocysteine + 2-Octaprenyl-3-methyl-6-methoxy-1,4-benzoquinone <=> S-adenosyl-L-methionine + 6-methoxy-2-octaprenyl-1,4-benzoquinone  (intracellular)
   Genes: Cpsi_2411

7. Polyisopentenylpyrolinate:4-hydroxybenzoate nonaprenyltransferase, EC 2.5.1.-, 2.5.1.39
   H(+) + diphosphate(3-) + 4-Hydroxy-3-polyprenylbenzoate <=> 4-hydroxybenzoate + all-trans-Polyprenyl diphosphate  (intracellular)
   Genes: Cpsi_5081

8. all-trans-octaprenyl-diphosphate:4-hydroxybenzoate 3-octaprenyltransferase, EC 2.5.1.-, 2.5.1.39
   4-hydroxybenzoate + all-trans-Octaprenyl diphosphate <=> diphosphate(3-) + 4-hydroxy-3-octaprenylbenzoate  (intracellular)
   Genes: Cpsi_5081

Genes: Cpsi_5091, Cpsi_5081, Cpsi_2411

Subsystem: Ubiquinone and other terpenoid-quinone biosynthesis